Glyoxalate and dicarboxylate metabolism in Saccharomyces cerevisiae S288C
Subsystem of iFF708 (Sophlechim/Modelagem-in-silico-de-plataformas-microbianas-em-escala-gen-mica), a genome-scale metabolic model of Saccharomyces cerevisiae S288C. It holds 3 reactions and 3 genes.

1. Hydroxyacylglutathione hydrolase, mitochondrial (GLO4), EC 3.1.2.6
   (R)-S-lactoylglutathione_C13H21N3O8S -> glutathione_C10H17N3O6S + (R)-lactate_C3H6O3  (mitochondrion)
   Genes: GLO4 [YOR040W]

2. Hydroxyacylglutathione hydrolase, cytoplasmic isozyme (GLO2), EC 3.1.2.6
   (R)-S-lactoylglutathione_C13H21N3O8S -> (R)-lactate_C3H6O3 + glutathione_C10H17N3O6S  (cytosol)
   Genes: GLO2 [YDR272W]

3. Lactoylglutathione lyase (GLO1), EC 4.4.1.5
   methylglyoxal_C3H4O2 + glutathione_C10H17N3O6S <-> (R)-S-lactoylglutathione_C13H21N3O8S  (cytosol)
   Genes: GLO1 [YML004C]

Genes: GLO2, GLO1, GLO4